Fatty acid biosynthesis in Xylanibacter rarus
Subsystem of 1676614.3 (emmamglass/ProbioticsAndWomensHealth), a genome-scale metabolic model of Xylanibacter rarus. It holds 41 reactions and 10 genes.
The model file names no subsystems; reactions are grouped by the subsystem or pathway that their identifiers have in BiGG, VMH, KEGG or MetaCyc, so a group may be only a fragment of its pathway.
The model names genes by KEGG entries, such as pje:CRM71_10855. These are probably homologs, not this organism's own genes.

1. (3R)-3-Hydroxypalmitoyl-[acyl-carrier-protein]:NADP+ oxidoreductase, EC 1.1.1.100, 2.3.1.85, 2.3.1.86
   R-3-hydroxypalmitoyl-acyl-carrierprotein- + NADP + 2 H+ <=> 3-oxohexadecanoyl-acp + NADPH  (cytosol)
   Genes: pje:CRM71_10855

2. 3-oxoacyl-[acyl-carrier-protein] synthase, EC 2.3.1.179, 2.3.1.180, 2.3.1.41
   Myristoyl-ACP + Malonyl-acyl-carrierprotein- <=> CO2 + 3-oxohexadecanoyl-acp + ACP  (cytosol)
   Genes: pdn:HMPREF9137_0496

3. Fatty-Acyl-Acp Hydrolase (N-C8:0), EC 3.1.2.-, 3.1.2.14
   H2O + Octanoyl-ACP <=> octanoate + H+ + ACP  (cytosol)
   Genes: poc:NCTC13071_00845

4. Fatty-Acyl-Acp Hydrolase (N-C10:0), EC 3.1.2.-, 3.1.2.14
   Decanoyl-ACP + H2O <=> Decanoate + H+ + ACP  (cytosol)
   Genes: poc:NCTC13071_00845

5. 3.1.2.21-RXN, EC 3.1.2.14
   H2O + Dodecanoyl-ACP <=> ddca + H+ + ACP  (cytosol)
   Genes: poc:NCTC13071_00845

6. FabD, EC 2.3.1.39, 2.3.1.85, 2.3.1.86
   Malonyl-CoA + H+ + ACP <=> Malonyl-acyl-carrierprotein- + CoA  (cytosol)
   Genes: peo:AS203_08760

7. 3-oxo-hexanoyl-[acyl-carrier protein] synthase, EC 2.3.1.179, 2.3.1.180, 2.3.1.41
   Butyryl-ACP + Malonyl-acyl-carrierprotein- <=> CO2 + 3-Oxohexanoyl-[acp] + ACP  (cytosol)
   Genes: pdn:HMPREF9137_0496

8. 3-Hydroxyhexanoyl-[Acyl-Carrier Protein] Reductase, EC 1.1.1.100, 2.3.1.85, 2.3.1.86
   D-3-Hydroxyhexanoyl-[acp] + NADP <=> 3-Oxohexanoyl-[acp] + NADPH  (cytosol)
   Genes: pje:CRM71_10855

9. 3-oxo-decanoyl-[acyl-carrier protein] synthase, EC 2.3.1.179, 2.3.1.180, 2.3.1.41
   Octanoyl-ACP + Malonyl-acyl-carrierprotein- <=> CO2 + 3-oxodecanoyl-acp + ACP  (cytosol)
   Genes: pdn:HMPREF9137_0496

10. (3R)-3-Hydroxydecanoyl-[acyl-carrier-protein]:NADP+ oxidoreductase, EC 1.1.1.100, 2.3.1.85, 2.3.1.86
   (R)-3-Hydroxydecanoyl-[acyl-carrier protein] + NADP <=> 3-oxodecanoyl-acp + NADPH + H+  (cytosol)
   Genes: pje:CRM71_10855

11. Beta-Ketoacyl-Acp Synthetase, EC 2.3.1.179, 2.3.1.180, 2.3.1.41
   Dodecanoyl-ACP + Malonyl-acyl-carrierprotein- <=> CO2 + 3-oxotetradecanoyl-acp + ACP  (cytosol)
   Genes: pdn:HMPREF9137_0496

12. 3-Oxo-Meristoyl-[Acyl-Carrier Protein] Reductase, EC 1.1.1.100, 2.3.1.85, 2.3.1.86
   HMA + NADP <=> 3-oxotetradecanoyl-acp + NADPH  (cytosol)
   Genes: pje:CRM71_10855

13. 3-oxo-octanoyl-[acyl-carrier protein] synthase, EC 2.3.1.179, 2.3.1.180, 2.3.1.41
   Hexanoyl-ACP + H+ + Malonyl-acyl-carrierprotein- <=> CO2 + 3-oxooctanoyl-acp + ACP  (cytosol)
   Genes: pdn:HMPREF9137_0496

14. (3R)-3-Hydroxyoctanoyl-[acyl-carrier-protein]:NADP+ oxidoreductase, EC 1.1.1.100, 2.3.1.85, 2.3.1.86
   (R)-3-Hydroxyoctanoyl-[acyl-carrier protein] + NADP <=> 3-oxooctanoyl-acp + NADPH + H+  (cytosol)
   Genes: pje:CRM71_10855

15. Acetoacetyl-[Acyl-Carrier Protein] Synthase, EC 2.3.1.179, 2.3.1.180, 2.3.1.41
   Acetyl-ACP + Malonyl-acyl-carrierprotein- <=> CO2 + Acetoacetyl-ACP + ACP  (cytosol)
   Genes: pdn:HMPREF9137_0496

16. (3R)-3-Hydroxybutanoyl-[acyl-carrier protein]:NADP+ oxidoreductase, EC 1.1.1.100, 2.3.1.85, 2.3.1.86
   (R)-3-Hydroxybutanoyl-[acyl-carrier protein] + NADP <=> Acetoacetyl-ACP + NADPH  (cytosol)
   Genes: pje:CRM71_10855

17. 3-oxo-dodecanoyl-[acyl-carrier protein] synthase, EC 2.3.1.179, 2.3.1.180, 2.3.1.41
   Decanoyl-ACP + Malonyl-acyl-carrierprotein- <=> CO2 + 3-oxododecanoyl-acp + ACP  (cytosol)
   Genes: pdn:HMPREF9137_0496

18. 3-Oxo-Dodecanoyl-[Acyl-Carrier Protein] Reductase, EC 1.1.1.100, 2.3.1.85, 2.3.1.86
   D-3-Hydroxydodecanoyl-[acp] + NADP <=> 3-oxododecanoyl-acp + NADPH  (cytosol)
   Genes: pje:CRM71_10855

19. 3-Oxoacyl-[Acyl-Carrier-Protein] Synthase Homolog, EC 2.3.1.-, 2.3.1.179, 2.3.1.41
   hexadecanoyl-acp + H+ + Malonyl-acyl-carrierprotein- <=> 3-Oxostearoyl-[acp] + CO2 + ACP  (cytosol)
   Genes: pdn:HMPREF9137_0496

20. Acyl-Coenzyme A Ligase, EC 6.2.1.3
   Palmitate + ATP + CoA => PPi + AMP + H+ + Palmitoyl-CoA  (cytosol)
   Genes: peo:AS203_12100 or peo:AS203_04735 or bgm:CAL15_20670

21. C-acyltransferase(decarboxylating, oxoacyl- and enoyl-reducing), EC 1.3.1.9, 2.3.1.86
   NAD + Myristoyl-ACP <=> (2E)-Tetradecenoyl-[acp] + NADH + 2 H+  (cytosol)
   Genes: pro:HMPREF0669_01720 or bvu:BVU_2790

22. C-acyltransferase(decarboxylating, oxoacyl- and enoyl-reducing and, EC 1.3.1.10, 2.3.1.85
   NADP + Myristoyl-ACP <=> NADPH + 2 H+ + (2E)-Tetradecenoyl-[acp]  (cytosol)
   Genes: pro:HMPREF0669_01720

23. Fatty-Acid Synthase, EC 2.3.1.85, 2.3.1.86, 4.2.1.59
   HMA <=> H2O + (2E)-Tetradecenoyl-[acp]  (cytosol)
   Genes: peo:AS203_05210

24. Fatty-Acid Synthase, EC 2.3.1.85, 2.3.1.86, 4.2.1.58
   (R)-3-Hydroxyoctanoyl-[acyl-carrier protein] <=> H2O + (2E)-Octenoyl-[acp]  (cytosol)
   Genes: peo:AS203_05210

25. Enoyl-[Acyl-Carrier-Protein] Reductase (Nadph) (N-C8:0), EC 1.3.1.10, 1.3.1.39, 2.3.1.85
   (2E)-Octenoyl-[acp] + NADPH + H+ <=> NADP + Octanoyl-ACP  (cytosol)
   Genes: pro:HMPREF0669_01720

26. Trans Oct-2-Enoyl-[Acp] Reductase, EC 1.3.1.9, 2.3.1.86
   NAD + Octanoyl-ACP <=> NADH + H+ + (2E)-Octenoyl-[acp]  (cytosol)
   Genes: pro:HMPREF0669_01720 or bvu:BVU_2790

27. Fatty-Acid Synthase, EC 2.3.1.85, 2.3.1.86, 4.2.1.58
   D-3-Hydroxyhexanoyl-[acp] <=> H2O + (2E)-Hexenoyl-[acp]  (cytosol)
   Genes: peo:AS203_05210

28. Enoyl-[Acyl-Carrier-Protein] Reductase (Nadph) (N-C6:0), EC 1.3.1.10, 1.3.1.39, 2.3.1.85
   (2E)-Hexenoyl-[acp] + NADPH + H+ <=> NADP + Hexanoyl-ACP  (cytosol)
   Genes: pro:HMPREF0669_01720

29. Trans Hex-2-Enoyl-[Acp]-Reductase, EC 1.3.1.9, 2.3.1.86
   NAD + Hexanoyl-ACP <=> NADH + H+ + (2E)-Hexenoyl-[acp]  (cytosol)
   Genes: pro:HMPREF0669_01720 or bvu:BVU_2790

30. Fatty-Acid Synthase, EC 2.3.1.85, 2.3.1.86, 4.2.1.58
   (R)-3-Hydroxydecanoyl-[acyl-carrier protein] <=> H2O + H+ + (2E)-Decenoyl-[acp]  (cytosol)
   Genes: peo:AS203_05210

31. 2enoyl-acp reductase (c10:0), EC 1.3.1.9, 2.3.1.86
   NAD + Decanoyl-ACP <=> (2E)-Decenoyl-[acp] + NADH + 2 H+  (cytosol)
   Genes: pro:HMPREF0669_01720 or bvu:BVU_2790

32. Enoyl-[Acyl-Carrier-Protein] Reductase (Nadph) (N-C10:0), EC 1.3.1.10, 2.3.1.85
   NADPH + 2 H+ + (2E)-Decenoyl-[acp] <=> NADP + Decanoyl-ACP  (cytosol)
   Genes: pro:HMPREF0669_01720

33. Crotonoyl-[Acyl-Carrier-Protein] Hydratase, EC 4.2.1.58
   (R)-3-Hydroxybutanoyl-[acyl-carrier protein] <=> H2O + But-2-enoyl-[acyl-carrier protein]  (cytosol)
   Genes: peo:AS203_05210

34. 2enoyl-acp reductase (c4:0), EC 1.3.1.9, 2.3.1.86
   NAD + Butyryl-ACP <=> But-2-enoyl-[acyl-carrier protein] + NADH + 2 H+  (cytosol)
   Genes: pro:HMPREF0669_01720 or bvu:BVU_2790

35. Enoyl-[Acyl-Carrier-Protein] Reductase (Nadph) (N-C4:0), EC 1.3.1.10
   NADPH + 2 H+ + But-2-enoyl-[acyl-carrier protein] <=> NADP + Butyryl-ACP  (cytosol)
   Genes: pro:HMPREF0669_01720

36. Fatty-Acid Synthase, EC 2.3.1.85, 2.3.1.86, 4.2.1.58
   D-3-Hydroxydodecanoyl-[acp] <=> H2O + (2E)-Dodecenoyl-[acp]  (cytosol)
   Genes: peo:AS203_05210

37. Trans Dodec-2-Enoyl-[Acp] Reductase, EC 1.3.1.9, 2.3.1.86
   NAD + Dodecanoyl-ACP <=> (2E)-Dodecenoyl-[acp] + NADH + 2 H+  (cytosol)
   Genes: pro:HMPREF0669_01720 or bvu:BVU_2790

38. Enoyl-[Acyl-Carrier-Protein] Reductase (Nadph) (N-C12:0), EC 1.3.1.10, 1.3.1.39, 2.3.1.85
   NADPH + 2 H+ + (2E)-Dodecenoyl-[acp] <=> NADP + Dodecanoyl-ACP  (cytosol)
   Genes: pro:HMPREF0669_01720

39. Fatty-Acid Synthase, EC 2.3.1.85, 2.3.1.86, 4.2.1.61
   2 H+ + R-3-hydroxypalmitoyl-acyl-carrierprotein- <=> H2O + (2E)-Hexadecenoyl-[acp]  (cytosol)
   Genes: peo:AS203_05210

40. Hexadecanoyl-[Acyl-Carrier Protein:Malonyl-Coa, EC 1.3.1.10, 2.3.1.85
   (2E)-Hexadecenoyl-[acp] + NADPH + H+ <=> NADP + hexadecanoyl-acp  (cytosol)
   Genes: pro:HMPREF0669_01720

41. 2enoyl-acp reductase (c16:0), EC 1.3.1.9, 2.3.1.86
   NAD + hexadecanoyl-acp <=> NADH + H+ + (2E)-Hexadecenoyl-[acp]  (cytosol)
   Genes: pro:HMPREF0669_01720 or bvu:BVU_2790

Genes: poc:NCTC13071_00845, pje:CRM71_10855, peo:AS203_08760, pdn:HMPREF9137_0496, peo:AS203_12100, peo:AS203_04735, bgm:CAL15_20670, pro:HMPREF0669_01720, bvu:BVU_2790, peo:AS203_05210